A KEGG organism pathway
Organism: Microbacterium sp. HA-8 (Prokaryotes > Bacteria > Actinomycetota > Microbacterium)
Derived from the reference map by orthology, which does not show that the pathway is active here.

Reaction sequence 1
(1) D-Galactose <=> alpha-D-Galactose (R10619, EC 5.1.3.3). Catalysed by aldose 1-epimerase: AB2L57_00740, AB2L57_14690.
(2) alpha-D-Galactose => alpha-D-Galactose 1-phosphate. ATP + alpha-D-Galactose <=> ADP + alpha-D-Galactose 1-phosphate (R01092, EC 2.7.1.6). Catalysed by galactokinase: galK (AB2L57_15960).
(3) alpha-D-Galactose 1-phosphate + UDP-glucose <=> UDP-alpha-D-galactose + D-Glucose 1-phosphate. UDP-glucose + alpha-D-Galactose 1-phosphate <=> D-Glucose 1-phosphate + UDP-alpha-D-galactose (R00955, EC 2.7.7.12). Catalysed by UDPglucose--hexose-1-phosphate uridylyltransferase: galT (AB2L57_15955).
(4) UDP-alpha-D-galactose <=> UDP-glucose. UDP-glucose <=> UDP-alpha-D-galactose (R00291, EC 5.1.3.2). Catalysed by UDP-glucose 4-epimerase: AB2L57_13420, galE (AB2L57_14105).

Further reactions
UDP-alpha-D-galactose <=> UDP-alpha-D-galactofuranose (R00505, EC 5.4.99.9). Catalysed by UDP-galactopyranose mutase: glf (AB2L57_13360).
D-Tagatose 6-phosphate <=> D-Tagatose 1,6-bisphosphate. D-Tagatose 6-phosphate + ATP <=> D-Tagatose 1,6-bisphosphate + ADP (R03236, EC 2.7.1.11). Catalysed by ATP-dependent phosphofructokinase / diphosphate-dependent phosphofructokinase: AB2L57_12560, AB2L57_15525.
D-Galactose <=> D-Tagatose (R13545, EC 5.3.1.4). Catalysed by L-arabinose isomerase: araA (AB2L57_14710).
alpha-D-Glucose <=> alpha-D-Glucose 6-phosphate. ATP + alpha-D-Glucose <=> ADP + alpha-D-Glucose 6-phosphate (R01786, EC 2.7.1.2). Catalysed by glucokinase: AB2L57_04935, AB2L57_08360.
Galactan => D-Galactose. Galactan + H2O <=> D-Galactose + Galactan (R01105, EC 3.2.1.23). Catalysed by beta-galactosidase: AB2L57_15150.
Sucrose => D-Glucose + D-Fructose. Sucrose + H2O <=> D-Fructose + D-Glucose (R00801, EC 3.2.1.20, 3.2.1.26). Catalysed by alpha-glucosidase: AB2L57_00425; beta-fructofuranosidase: AB2L57_17205.
Raffinose => Melibiose. Raffinose + H2O <=> Melibiose + D-Fructose (R02410, EC 3.2.1.26). Catalysed by beta-fructofuranosidase: AB2L57_17205.
Stachyose => D-Gal alpha 1->6D-Gal alpha 1->6D-Glucose. Stachyose + H2O <=> D-Gal alpha 1->6D-Gal alpha 1->6D-Glucose + D-Fructose (R03635, EC 3.2.1.26). Catalysed by beta-fructofuranosidase: AB2L57_17205.
D-Glucose 1-phosphate <=> UDP-glucose. UTP + D-Glucose 1-phosphate <=> Diphosphate + UDP-glucose (R00289, EC 2.7.7.9). Catalysed by UTP--glucose-1-phosphate uridylyltransferase: galU (AB2L57_05620).
D-Glucose 1-phosphate <=> alpha-D-Glucose 6-phosphate (R00959, EC 5.4.2.2). Catalysed by phosphoglucomutase: pgm (AB2L57_15945).

Name of this pathway: Galactose metabolism - Microbacterium sp. HA-8
KEGG pathway mici00052
Class: Metabolism > Carbohydrate metabolism

Modules complete in this genome
Galactose degradation, Leloir pathway, galactose => alpha-D-glucose-1P (M00632)
UDP-Gal biosynthesis, Gal => UDP-Gal (M00554)
UDP-Galf biosynthesis, UDP-Glc => UDP-Galf (M01004)
